Reactions with no subsystem in an organism or community that the file does not name (part 9 of 11)
Subsystem of pairedModel_AS40_Kbase.sbml_I3M17_Kbase (ashi198/FBA_analysis), a genome-scale metabolic model of an organism or community that the file does not name. It holds 1850 reactions.

1350. O Succinyl L homoserine succinate lyase adding cysteine
   L Cysteine + O Succinyl L homoserine <-> H plus + Succinate + L Cystathionine  (cytosol_0)
   Note: PROTEIN_ASSOCIATION:(I3M17.fsa_assembly.RAST.CDS.1234 or I3M17.fsa_assembly.RAST.CDS.1116)

1351. succinyl CoA acetoacetate CoA transferase
   Succinyl CoA + Acetoacetate <-> Acetoacetyl CoA + Succinate  (cytosol_0)
   Note: PROTEIN_ASSOCIATION:(I3M17.fsa_assembly.RAST.CDS.1157 or I3M17.fsa_assembly.RAST.CDS.1158)

1352. N Succinyl LL 2 6 diaminoheptanedioate amidohydrolase
   H2O + N Succinyl L 2 6 diaminopimelate <-> Succinate + LL 2 6 Diaminopimelate  (cytosol_0)
   Note: PROTEIN_ASSOCIATION:I3M17.fsa_assembly.RAST.CDS.2580

1353. LL 2 6 Diaminoheptanedioate 2 epimerase
   LL 2 6 Diaminopimelate <-> meso 2 6 Diaminopimelate  (cytosol_0)
   Note: PROTEIN_ASSOCIATION:I3M17.fsa_assembly.RAST.CDS.2657

1354. UDP N acetylmuramoyl L alanyl D glutamate L meso 2 6 diaminoheptanedioate gamma ligase ADP forming
   ATP + meso 2 6 Diaminopimelate + UDP N acetylmuramoyl L alanyl D glutamate -> H plus + ADP + Phosphate + UDP N acetylmuramoyl L alanyl D gamma glutamyl meso 2 6 diaminopimelate  (cytosol_0)
   Note: PROTEIN_ASSOCIATION:I3M17.fsa_assembly.RAST.CDS.2819

1355. rxn43581
   H2O + 1 Hydroxy 2 methyl 2 butenyl 4 diphosphate + Oxidized flavodoxins <-> 2 H plus + 2 C methyl D erythritol2 4 cyclodiphosphate + Reduced flavodoxins  (cytosol_0)
   Note: PROTEIN_ASSOCIATION:I3M17.fsa_assembly.RAST.CDS.4415

1356. 2C methyl D erythritol 2 4 cyclodiphosphate dehydratase
   H plus + NADH + 2 C methyl D erythritol2 4 cyclodiphosphate -> NAD + H2O + 1 Hydroxy 2 methyl 2 butenyl 4 diphosphate  (cytosol_0)
   Note: PROTEIN_ASSOCIATION:Unknown

1357. 3 octaprenyl 4 hydroxybenzoate carboxy lyase
   H plus + 3 Octaprenyl 4 hydroxybenzoate -> CO2 + 2 Octaprenylphenol  (cytosol_0)
   Note: PROTEIN_ASSOCIATION:Unknown

1358. 2 octaprenylphenol hydroxylase
   O2 + 2 2 Octaprenylphenol -> 2 2 Octaprenyl 6 hydroxyphenol  (cytosol_0)
   Note: PROTEIN_ASSOCIATION:Unknown

1359. S adenosyl L methionine 3 all trans octaprenylbenzene 1 2 diol 2 O methyltransferase
   S Adenosyl L methionine + 2 Octaprenyl 6 hydroxyphenol -> H plus + S Adenosyl homocysteine + 2 Octaprenyl 6 methoxyphenol  (cytosol_0)
   Note: PROTEIN_ASSOCIATION:Unknown

1360. ATP dTMP phosphotransferase
   H plus + ATP + dTMP -> ADP + dTDP  (cytosol_0)
   Note: PROTEIN_ASSOCIATION:Unknown

1361. ATP dTDP phosphotransferase
   ATP + dTDP <-> ADP + TTP  (cytosol_0)
   Note: PROTEIN_ASSOCIATION:I3M17.fsa_assembly.RAST.CDS.2529

1362. NAD kinase dTTP
   NAD + TTP -> H plus + NADP + dTDP  (cytosol_0)
   Note: PROTEIN_ASSOCIATION:I3M17.fsa_assembly.RAST.CDS.2719

1363. rhamnosyltransferase I LPS core biosynthesis
   4 H plus + dTDP rhamnose + kdo phospho heptosyl phospho heptosyl heptosyl kdo2 lipidA -> dTDP + inner core oligosaccharide lipid A  (cytosol_0)
   Note: PROTEIN_ASSOCIATION:Unknown

1364. glucosyltransferase I LPS core synthesis
   UDP glucose + inner core oligosaccharide lipid A -> 4 H plus + UDP + glucosyl inner core oligosaccharide lipid A  (cytosol_0)
   Note: PROTEIN_ASSOCIATION:Unknown

1365. 2 Octaprenyl 3 methyl 6 methoxy 1 4 benzoquinone NADPH2 oxygen oxidoreductase
   H plus + NADPH + O2 + 2 Octaprenyl 3 methyl 6 methoxy 1 4 benzoquinone -> NADP + H2O + 2 Octaprenyl 3 methyl 5 hydroxy 6 methoxy 1 4 benzoquinone  (cytosol_0)
   Note: PROTEIN_ASSOCIATION:Unknown

1366. R05614
   S Adenosyl L methionine + 2 Octaprenyl 3 methyl 5 hydroxy 6 methoxy 1 4 benzoquinone -> H plus + Ubiquinone 8 + S Adenosyl homocysteine  (cytosol_0)
   Note: PROTEIN_ASSOCIATION:Unknown

1367. galactosyltransferase I LPS core synthesis
   UDP glucose + glucosyl inner core oligosaccharide lipid A -> UDP + galactosyl glucosyl inner core oligosaccharide lipid A  (cytosol_0)
   Note: PROTEIN_ASSOCIATION:Unknown

1368. glucosyltransferase II LPS core synthesis
   UDP glucose + galactosyl glucosyl inner core oligosaccharide lipid A -> UDP + glucosyl galactosyl glucosyl inner core oligosaccharide lipid A  (cytosol_0)
   Note: PROTEIN_ASSOCIATION:Unknown

1369. glucosyltransferase III LPS core synthesis
   UDP glucose + glucosyl galactosyl glucosyl inner core oligosaccharide lipid A -> UDP + glucosyl glucosyl galactosyl glucosyl inner core oligosaccharide lipid A  (cytosol_0)
   Note: PROTEIN_ASSOCIATION:Unknown

1370. heptosyltransferase IV LPS core synthesis
   ADP L glycero D manno heptose + glucosyl glucosyl galactosyl glucosyl inner core oligosaccharide lipid A -> ADP + core oligosaccharide lipid A  (cytosol_0)
   Note: PROTEIN_ASSOCIATION:Unknown

1371. dTTP alpha D glucose 1 phosphate thymidylyltransferase
   TTP + Glucose 1 phosphate -> PPi + dTDPglucose  (cytosol_0)
   Note: PROTEIN_ASSOCIATION:(I3M17.fsa_assembly.RAST.CDS.4272 or I3M17.fsa_assembly.RAST.CDS.2839)

1372. dTDPglucose 4 6 hydro lyase
   dTDPglucose -> H2O + dTDP 4 oxo 6 deoxy D glucose  (cytosol_0)
   Note: PROTEIN_ASSOCIATION:(I3M17.fsa_assembly.RAST.CDS.1111 or I3M17.fsa_assembly.RAST.CDS.5237)

1373. dTDP 4 dehydro 6 deoxy D glucose 3 5 epimerase
   dTDP 4 oxo 6 deoxy D glucose <-> dTDP 4 oxo L rhamnose  (cytosol_0)
   Note: PROTEIN_ASSOCIATION:(I3M17.fsa_assembly.RAST.CDS.4806 or I3M17.fsa_assembly.RAST.CDS.4573)

1374. dTTP cytidine 5 phosphotransferase
   Cytidine + TTP -> H plus + CMP + dTDP  (cytosol_0)
   Note: PROTEIN_ASSOCIATION:I3M17.fsa_assembly.RAST.CDS.4935

1375. RXN0 5107c
   H2O + TTP -> PPi + 2 H plus + dTMP  (cytosol_0)
   Note: PROTEIN_ASSOCIATION:I3M17.fsa_assembly.RAST.CDS.2218

1376. Thymidylate 5 phosphohydrolase
   H2O + dTMP -> Phosphate + Thymidine  (cytosol_0)
   Note: PROTEIN_ASSOCIATION:(I3M17.fsa_assembly.RAST.CDS.1838 or (I3M17.fsa_assembly.RAST.CDS.2837 or I3M17.fsa_assembly.RAST.CDS.4344))

1377. ATP thymidine 5 phosphotransferase
   ATP + Thymidine -> H plus + ADP + dTMP  (cytosol_0)
   Note: PROTEIN_ASSOCIATION:I3M17.fsa_assembly.RAST.CDS.1050

1378. 2 octaprenyl 6 methoxyphenol hydroxylase
   O2 + 2 Octaprenyl 6 methoxyphenol -> H2O + 2 Octaprenyl 6 methoxy 1 4 benzoquinone  (cytosol_0)
   Note: PROTEIN_ASSOCIATION:Unknown

1379. I3M17_Kbase.sbml_R_rxn03397_c0
   S Adenosyl L methionine + 2 Octaprenyl 6 methoxy 1 4 benzoquinone -> H plus + S Adenosyl homocysteine + 2 Octaprenyl 3 methyl 6 methoxy 1 4 benzoquinone  (cytosol_0)
   Note: PROTEIN_ASSOCIATION:I3M17.fsa_assembly.RAST.CDS.2687

1380. 2 Phospho 4 cytidine 5 diphospho 2 C methyl D erythritol CMP lyase cyclizing
   2 phospho 4 cytidine5 diphospho 2 C methyl D erythritol <-> CMP + 2 C methyl D erythritol2 4 cyclodiphosphate  (cytosol_0)
   Note: PROTEIN_ASSOCIATION:I3M17.fsa_assembly.RAST.CDS.4556

1381. UDP N acetylmuramoyl L alanyl D glutamyl meso 2 6 diaminoheptanedioate D alanyl D alanine ligaseADP forming
   ATP + UDP N acetylmuramoyl L alanyl D gamma glutamyl meso 2 6 diaminopimelate + Ala -> H plus + ADP + Phosphate + UDP N acetylmuramoyl L alanyl D glutamyl 6 carboxy L lysyl D alanyl D alanine  (cytosol_0)
   Note: PROTEIN_ASSOCIATION:(I3M17.fsa_assembly.RAST.CDS.2561 or I3M17.fsa_assembly.RAST.CDS.5288)

1382. UDP N acetylmuramoyl L alanyl gamma D glutamyl meso 2 6 diaminopimeloyl D alanyl D alanine undecaprenyl phosphate phospho N acetylmuramoyl pentapeptide transferase
   Undecaprenylphosphate + UDP N acetylmuramoyl L alanyl D glutamyl 6 carboxy L lysyl D alanyl D alanine <-> Undecaprenyl diphospho N acetylmuramoyl L alanyl D glutamyl meso 2 6 diaminopimeloyl D alanyl D alanine + UMP  (cytosol_0)
   Note: PROTEIN_ASSOCIATION:I3M17.fsa_assembly.RAST.CDS.2820

1383. UDPMurAcoyl L Ala D gamma Glu L Lys D Ala D Ala undecaprenyl phosphate phospho N acetylmuramoyl pentapeptide transferase
   Undecaprenylphosphate + UDPMurAcoyl L Ala D gamma Glu L Lys D Ala D Ala <-> UMP + MurAcoyl L Ala D gamma Glu L Lys D Ala D Ala diphospho undecaprenol  (cytosol_0)
   Note: PROTEIN_ASSOCIATION:I3M17.fsa_assembly.RAST.CDS.2820

1384. Uridine 5 monophosphate phosphohydrolase
   H2O + UMP -> Phosphate + Uridine  (cytosol_0)
   Note: PROTEIN_ASSOCIATION:(I3M17.fsa_assembly.RAST.CDS.1838 or (I3M17.fsa_assembly.RAST.CDS.2837 or I3M17.fsa_assembly.RAST.CDS.4344))

1385. UTP uridine 5 phosphotransferase
   Uridine + UTP -> H plus + UDP + UMP  (cytosol_0)
   Note: PROTEIN_ASSOCIATION:I3M17.fsa_assembly.RAST.CDS.4935

1386. UDP N acetyl D glucosamine undecaprenyl phosphate N acetyl D glucosamine phosphotransferase
   UDP N acetylglucosamine + Undecaprenylphosphate <-> UMP + Undecaprenyl diphospho N acetyl glucosamine  (cytosol_0)
   Note: PROTEIN_ASSOCIATION:(I3M17.fsa_assembly.RAST.CDS.582 or I3M17.fsa_assembly.RAST.CDS.5221)

1387. UDP N acetyl D mannosamine N acetyl beta D glucosaminyldiphosphoundecaprenol beta 1 4 N acetylmannosaminyltransferase
   UDP N acetyl D mannosamine + Undecaprenyl diphospho N acetyl glucosamine <-> UDP + N Acetyl beta D mannosaminyl 1 4 N acetyl D glucosaminyldiphosphoundecaprenol  (cytosol_0)
   Note: PROTEIN_ASSOCIATION:I3M17.fsa_assembly.RAST.CDS.4241

1388. GTP uridine 5 phosphotransferase
   GTP + Uridine -> H plus + GDP + UMP  (cytosol_0)
   Note: PROTEIN_ASSOCIATION:I3M17.fsa_assembly.RAST.CDS.4935

1389. ATP uridine 5 phosphotransferase
   ATP + Uridine -> H plus + ADP + UMP  (cytosol_0)
   Note: PROTEIN_ASSOCIATION:I3M17.fsa_assembly.RAST.CDS.4935

1390. UDP N acetyl D glucosamine N acetyl alpha D muramyloyl L Ala gamma D Glu L Lys D Ala D Ala diphosphoundecaprenol 4 beta N acetylglucosaminlytransferase
   UDP N acetylglucosamine + MurAcoyl L Ala D gamma Glu L Lys D Ala D Ala diphospho undecaprenol <-> UDP + Undecaprenyl diphospho N acetylmuramoyl N acetylglucosamine L alanyl gamma D glutamyl L lysyl D alanyl D alanine  (cytosol_0)
   Note: PROTEIN_ASSOCIATION:I3M17.fsa_assembly.RAST.CDS.2823

1391. UDP N acetyl D glucosamine undecaprenyl diphospho N acetylmuramoyl L alanyl gamma D glutamyl meso 2 6 diaminopimeloyl D alanyl D alanine 4 beta N acetylglucosaminlytransferase
   UDP N acetylglucosamine + Undecaprenyl diphospho N acetylmuramoyl L alanyl D glutamyl meso 2 6 diaminopimeloyl D alanyl D alanine <-> UDP + Undecaprenyl diphospho N acetylmuramoyl N acetylglucosamine L ala D glu meso 2 6 diaminopimeloyl D ala D ala  (cytosol_0)
   Note: PROTEIN_ASSOCIATION:I3M17.fsa_assembly.RAST.CDS.2823

1392. Peptidoglycan subunit synthesis
   Undecaprenyl diphospho N acetylmuramoyl N acetylglucosamine L ala D glu meso 2 6 diaminopimeloyl D ala D ala + Peptidoglycan polymer n 1 subunits <-> Bactoprenyl diphosphate + Peptidoglycan polymer n subunits  (cytosol_0)
   Note: PROTEIN_ASSOCIATION:I3M17.fsa_assembly.RAST.CDS.2282

1393. undecaprenyl diphosphate phosphohydrolase
   H2O + Bactoprenyl diphosphate -> 2 H plus + Phosphate + Undecaprenylphosphate  (cytosol_0)
   Note: PROTEIN_ASSOCIATION:I3M17.fsa_assembly.RAST.CDS.1161

1394. L serine hydro lyase adding homocysteine L cystathionine forming
   L Serine + Homocysteine <-> H2O + L Cystathionine  (cytosol_0)
   Note: PROTEIN_ASSOCIATION:I3M17.fsa_assembly.RAST.CDS.4878

1395. 2 Deoxyguanosine 5 diphosphate oxidized thioredoxin 2 oxidoreductase
   GDP + trdrd -> H2O + trdox + dGDP  (cytosol_0)
   Note: PROTEIN_ASSOCIATION:(I3M17.fsa_assembly.RAST.CDS.3560 or I3M17.fsa_assembly.RAST.CDS.3559 or (I3M17.fsa_assembly.RAST.CDS.1773 or I3M17.fsa_assembly.RAST.CDS.2567 or I3M17.fsa_assembly.RAST.CDS.3459))

1396. hydrogen peroxide reductase thioredoxin
   H2O2 + trdrd -> 2 H2O + trdox  (cytosol_0)
   Note: PROTEIN_ASSOCIATION:(I3M17.fsa_assembly.RAST.CDS.1141 or I3M17.fsa_assembly.RAST.CDS.1422)

1397. 2 Deoxyuridine 5 diphosphate oxidized thioredoxin 2 oxidoreductase
   UDP + trdrd -> H2O + trdox + dUDP  (cytosol_0)
   Note: PROTEIN_ASSOCIATION:(I3M17.fsa_assembly.RAST.CDS.3560 or I3M17.fsa_assembly.RAST.CDS.3559)

1398. ATP dUDP phosphotransferase
   ATP + dUDP <-> ADP + dUTP  (cytosol_0)
   Note: PROTEIN_ASSOCIATION:I3M17.fsa_assembly.RAST.CDS.2529

1399. dUTP nucleotidohydrolase
   H2O + dUTP -> PPi + 2 H plus + dUMP  (cytosol_0)
   Note: PROTEIN_ASSOCIATION:I3M17.fsa_assembly.RAST.CDS.821

1400. 5 10 Methylenetetrahydrofolate dUMP C methyltransferase
   5 10 Methylenetetrahydrofolate + dUMP -> dTMP + Dihydrofolate  (cytosol_0)
   Note: PROTEIN_ASSOCIATION:I3M17.fsa_assembly.RAST.CDS.1112

1401. RXN0 6974c
   H2O + Gly Met <-> Glycine + L Methionine  (cytosol_0)
   Note: PROTEIN_ASSOCIATION:(I3M17.fsa_assembly.RAST.CDS.4394 or I3M17.fsa_assembly.RAST.CDS.2940 or I3M17.fsa_assembly.RAST.CDS.3628)

1402. Gly Leu aminopeptidase
   H2O + Gly Leu <-> Glycine + L Leucine  (cytosol_0)
   Note: PROTEIN_ASSOCIATION:(I3M17.fsa_assembly.RAST.CDS.3628 or I3M17.fsa_assembly.RAST.CDS.2940 or I3M17.fsa_assembly.RAST.CDS.4394)

1403. L cysteinylglycine dipeptidase
   H2O + Cys Gly <-> Glycine + L Cysteine  (cytosol_0)
   Note: PROTEIN_ASSOCIATION:(I3M17.fsa_assembly.RAST.CDS.3628 or I3M17.fsa_assembly.RAST.CDS.2940 or I3M17.fsa_assembly.RAST.CDS.4394)

1404. 5 Phospho D ribosylamine glycine ligase ADP forming
   ATP + Glycine + 5 Phosphoribosylamine -> H plus + ADP + Phosphate + GAR  (cytosol_0)
   Note: PROTEIN_ASSOCIATION:I3M17.fsa_assembly.RAST.CDS.4850

1405. methionyl aminopeptidase
   H2O + gly asn L <-> Glycine + L Asparagine  (cytosol_0)
   Note: PROTEIN_ASSOCIATION:(I3M17.fsa_assembly.RAST.CDS.3628 or I3M17.fsa_assembly.RAST.CDS.4394 or I3M17.fsa_assembly.RAST.CDS.2940)

1406. Acetyl CoA glycine C acetyltransferase
   Acetyl CoA + Glycine -> CoA + L 2 Amino acetoacetate  (cytosol_0)
   Note: PROTEIN_ASSOCIATION:(I3M17.fsa_assembly.RAST.CDS.422 or I3M17.fsa_assembly.RAST.CDS.3029)

1407. L Asparagine amidohydrolase
   H2O + L Asparagine -> L Aspartate + NH3  (cytosol_0)
   Note: PROTEIN_ASSOCIATION:I3M17.fsa_assembly.RAST.CDS.1692

1408. ATP L aspartate 4 phosphotransferase
   ATP + L Aspartate <-> ADP + 4 Phospho L aspartate  (cytosol_0)
   Note: PROTEIN_ASSOCIATION:(I3M17.fsa_assembly.RAST.CDS.2692 or I3M17.fsa_assembly.RAST.CDS.2262 or I3M17.fsa_assembly.RAST.CDS.919)

1409. L aspartate ammonia ligase AMP forming
   ATP + L Aspartate + NH3 -> PPi + 2 H plus + AMP + L Asparagine  (cytosol_0)
   Note: PROTEIN_ASSOCIATION:I3M17.fsa_assembly.RAST.CDS.3330

1410. IMP L aspartate ligase GDP forming
   IMP + L Aspartate + GTP -> 2 H plus + Phosphate + GDP + Adenylosuccinate  (cytosol_0)
   Note: PROTEIN_ASSOCIATION:I3M17.fsa_assembly.RAST.CDS.4910

1411. 1 5 Phosphoribosyl 5 amino 4 carboxyimidazole L aspartate ligase ADP forming
   ATP + L Aspartate + 5 Phosphoribosyl 4 carboxy 5 aminoimidazole -> H plus + ADP + Phosphate + SAICAR  (cytosol_0)
   Note: PROTEIN_ASSOCIATION:I3M17.fsa_assembly.RAST.CDS.2861

1412. carbamoyl phosphate L aspartate carbamoyltransferase
   L Aspartate + Carbamoylphosphate -> H plus + Phosphate + N Carbamoyl L aspartate  (cytosol_0)
   Note: PROTEIN_ASSOCIATION:I3M17.fsa_assembly.RAST.CDS.4877

1413. 4 Phosphopantothenate L cysteine ligase
   ATP + L Cysteine + 4 phosphopantothenate -> PPi + 2 H plus + AMP + R 4 Phosphopantothenoyl L cysteine  (cytosol_0)
   Note: PROTEIN_ASSOCIATION:I3M17.fsa_assembly.RAST.CDS.4732

1414. L Cysteine hydrogen sulfide lyase deaminating pyruvate forming
   H2O + L Cysteine -> H plus + NH3 + Pyruvate + H2S  (cytosol_0)
   Note: PROTEIN_ASSOCIATION:(I3M17.fsa_assembly.RAST.CDS.4265 or I3M17.fsa_assembly.RAST.CDS.2090)

1415. 2 Aminoethylphosphonate pyruvate aminotransferase
   Pyruvate + Ciliatine <-> L Alanine + Phosphonoacetaldehyde  (cytosol_0)
   Note: PROTEIN_ASSOCIATION:I3M17.fsa_assembly.RAST.CDS.3365

1416. RXN0 6978c
   H2O + Ala His <-> L Alanine + L Histidine  (cytosol_0)
   Note: PROTEIN_ASSOCIATION:(I3M17.fsa_assembly.RAST.CDS.3628 or I3M17.fsa_assembly.RAST.CDS.4394 or I3M17.fsa_assembly.RAST.CDS.2940)

1417. R07399
   Acetyl CoA + H2O + Pyruvate -> H plus + CoA + D Citramalate  (cytosol_0)
   Note: PROTEIN_ASSOCIATION:I3M17.fsa_assembly.RAST.CDS.4738

1418. O3 acetyl L serine hydrogen sulfide 2 amino 2 carboxyethyltransferase
   O Acetyl L serine + H2S -> L Cysteine + Acetate  (cytosol_0)
   Note: PROTEIN_ASSOCIATION:I3M17.fsa_assembly.RAST.CDS.2926

1419. O4 succinyl L homoserine hydrogen sulfide S 3 amino 3 carboxypropyltransferase
   H2S + O Succinyl L homoserine -> Succinate + Homocysteine  (cytosol_0)
   Note: PROTEIN_ASSOCIATION:(I3M17.fsa_assembly.RAST.CDS.1234 or I3M17.fsa_assembly.RAST.CDS.1116)

1420. O acetyl L homoserine hydrogen sulfide S 3 amino 3 carboxypropyltransferase
   H2S + O Acetyl L homoserine -> Homocysteine + Acetate  (cytosol_0)
   Note: PROTEIN_ASSOCIATION:(I3M17.fsa_assembly.RAST.CDS.1234 or I3M17.fsa_assembly.RAST.CDS.1116)

1421. rxn45996
   H2O + 8S 3 8 cyclo 7 8 dihydroguanosine 5 triphosphate <-> PPi + Precursor Z  (cytosol_0)
   Note: PROTEIN_ASSOCIATION:I3M17.fsa_assembly.RAST.CDS.1239

1422. thiocarboxylated molybdopterin synthase cyclic pyranopterin monophosphate sulfurtransferase
   Molybdopterin + 2 MPT Synthases -> H2O + Precursor Z + 2 Thiocarboxylated MPT synthases  (cytosol_0)
   Note: PROTEIN_ASSOCIATION:I3M17.fsa_assembly.RAST.CDS.159

1423. ATP IDP phosphotransferase
   ATP + IDP <-> ADP + ITP  (cytosol_0)
   Note: PROTEIN_ASSOCIATION:I3M17.fsa_assembly.RAST.CDS.2529

1424. Inosine 5 triphosphate pyrophosphohydrolase
   H2O + ITP -> PPi + 2 H plus + IMP  (cytosol_0)
   Note: PROTEIN_ASSOCIATION:I3M17.fsa_assembly.RAST.CDS.4934

1425. Inosine 5 monophosphate phosphohydrolase
   IMP + H2O -> Phosphate + Inosine  (cytosol_0)
   Note: PROTEIN_ASSOCIATION:(I3M17.fsa_assembly.RAST.CDS.1838 or (I3M17.fsa_assembly.RAST.CDS.4344 or I3M17.fsa_assembly.RAST.CDS.2837))

1426. inosine phosphate alpha D ribosyltransferase
   Phosphate + Inosine <-> HYXN + Ribose 1 phosphate  (cytosol_0)
   Note: PROTEIN_ASSOCIATION:(I3M17.fsa_assembly.RAST.CDS.3408 or I3M17.fsa_assembly.RAST.CDS.2829)

1427. Inosine ribohydrolase
   H2O + Inosine <-> HYXN + D Ribose  (cytosol_0)
   Note: PROTEIN_ASSOCIATION:I3M17.fsa_assembly.RAST.CDS.2917

1428. Xanthosine ribohydrolase
   H2O + Xanthosine <-> D Ribose + XAN  (cytosol_0)
   Note: PROTEIN_ASSOCIATION:I3M17.fsa_assembly.RAST.CDS.2917

1429. ATP D ribose 5 phosphotransferase
   ATP + D Ribose -> H plus + ADP + ribose 5 phosphate  (cytosol_0)
   Note: PROTEIN_ASSOCIATION:(I3M17.fsa_assembly.RAST.CDS.1646 or I3M17.fsa_assembly.RAST.CDS.4550)

1430. D ribose 5 phosphate aldose ketose isomerase
   ribose 5 phosphate <-> D Ribulose5 phosphate  (cytosol_0)
   Note: PROTEIN_ASSOCIATION:I3M17.fsa_assembly.RAST.CDS.2232

1431. D ribulose 5 phosphate formate lyase L 3 4 dihydroxybutan 2 one 4 phosphate forming
   D Ribulose5 phosphate -> H plus + Formate + 3 4 dihydroxy 2 butanone4 phosphate  (cytosol_0)
   Note: PROTEIN_ASSOCIATION:I3M17.fsa_assembly.RAST.CDS.1840

1432. D Ribulose 5 phosphate 3 epimerase
   D Ribulose5 phosphate <-> D Xylulose5 phosphate  (cytosol_0)
   Note: PROTEIN_ASSOCIATION:I3M17.fsa_assembly.RAST.CDS.311

1433. D Fructose 6 phosphate D glyceraldehyde 3 phosphate glycolaldehyde transferase
   D fructose 6 phosphate + Glyceraldehyde3 phosphate <-> D Xylulose5 phosphate + D Erythrose4 phosphate  (cytosol_0)
   Note: PROTEIN_ASSOCIATION:((I3M17.fsa_assembly.RAST.CDS.1420 or I3M17.fsa_assembly.RAST.CDS.3290) or (I3M17.fsa_assembly.RAST.CDS.1421 or I3M17.fsa_assembly.RAST.CDS.3289))

1434. Sedoheptulose 7 phosphate D glyceraldehyde 3 phosphate glycolaldehyde transferase
   Glyceraldehyde3 phosphate + Sedoheptulose7 phosphate <-> D Xylulose5 phosphate + ribose 5 phosphate  (cytosol_0)
   Note: PROTEIN_ASSOCIATION:((I3M17.fsa_assembly.RAST.CDS.1420 or I3M17.fsa_assembly.RAST.CDS.3290) or (I3M17.fsa_assembly.RAST.CDS.1421 or I3M17.fsa_assembly.RAST.CDS.3289))

1435. L ribulose 5 phosphate 4 epimerase
   L ribulose 5 phosphate <-> D Xylulose5 phosphate  (cytosol_0)
   Note: PROTEIN_ASSOCIATION:I3M17.fsa_assembly.RAST.CDS.1750

1436. sedoheptulose 7 phosphate D glyceraldehyde 3 phosphate glyceronetransferase
   Glyceraldehyde3 phosphate + Sedoheptulose7 phosphate <-> D fructose 6 phosphate + D Erythrose4 phosphate  (cytosol_0)
   Note: PROTEIN_ASSOCIATION:I3M17.fsa_assembly.RAST.CDS.978

1437. ATP D fructose 6 phosphate 1 phosphotransferase
   ATP + D fructose 6 phosphate -> H plus + ADP + D fructose 1 6 bisphosphate  (cytosol_0)
   Note: PROTEIN_ASSOCIATION:(I3M17.fsa_assembly.RAST.CDS.733 or I3M17.fsa_assembly.RAST.CDS.3875)

1438. D Fructose 1 6 bisphosphate 1 phosphohydrolase
   H2O + D fructose 1 6 bisphosphate -> Phosphate + D fructose 6 phosphate  (cytosol_0)
   Note: PROTEIN_ASSOCIATION:I3M17.fsa_assembly.RAST.CDS.2691

1439. beta D Glucose 6 phosphate ketol isomerase
   beta D Glucose 6 phosphate <-> D fructose 6 phosphate  (cytosol_0)
   Note: PROTEIN_ASSOCIATION:I3M17.fsa_assembly.RAST.CDS.900

1440. D glucose 6 phosphate aldose ketose isomerase
   D glucose 6 phosphate <-> D fructose 6 phosphate  (cytosol_0)
   Note: PROTEIN_ASSOCIATION:I3M17.fsa_assembly.RAST.CDS.900

1441. D arabino hex 3 ulose 6 phosphate formaldehyde lyase D ribulose 5 phosphate forming
   D Ribulose5 phosphate + Formaldehyde <-> D arabino 6 Phospho hex 3 ulose  (cytosol_0)
   Note: PROTEIN_ASSOCIATION:I3M17.fsa_assembly.RAST.CDS.54

1442. D arabinose 5 phosphate aldose ketose isomerase
   D Arabinose5 phosphate <-> D Ribulose5 phosphate  (cytosol_0)
   Note: PROTEIN_ASSOCIATION:I3M17.fsa_assembly.RAST.CDS.4852

1443. Guanosine ribohydrolase
   H2O + Guanosine <-> D Ribose + Guanine  (cytosol_0)
   Note: PROTEIN_ASSOCIATION:I3M17.fsa_assembly.RAST.CDS.2917

1444. guanosine phosphate alpha D ribosyltransferase
   Phosphate + Guanosine <-> Ribose 1 phosphate + Guanine  (cytosol_0)
   Note: PROTEIN_ASSOCIATION:(I3M17.fsa_assembly.RAST.CDS.2829 or I3M17.fsa_assembly.RAST.CDS.3408)

1445. GMP diphosphate 5 phospho alpha D ribosyltransferase
   PRPP + Guanine -> PPi + H plus + GMP  (cytosol_0)
   Note: PROTEIN_ASSOCIATION:I3M17.fsa_assembly.RAST.CDS.2203

1446. Guanosine 5 monophosphate phosphohydrolase
   H2O + GMP -> Phosphate + Guanosine  (cytosol_0)
   Note: PROTEIN_ASSOCIATION:(I3M17.fsa_assembly.RAST.CDS.1838 or (I3M17.fsa_assembly.RAST.CDS.4344 or I3M17.fsa_assembly.RAST.CDS.2837))

1447. Deoxyguanosine orthophosphate ribosyltransferase
   Phosphate + Deoxyguanosine <-> Guanine + deoxyribose 1 phosphate  (cytosol_0)
   Note: PROTEIN_ASSOCIATION:(I3M17.fsa_assembly.RAST.CDS.2829 or I3M17.fsa_assembly.RAST.CDS.3408)

1448. Deoxyadenosine orthophosphate ribosyltransferase
   Phosphate + Deoxyadenosine <-> Adenine + deoxyribose 1 phosphate  (cytosol_0)
   Note: PROTEIN_ASSOCIATION:(I3M17.fsa_assembly.RAST.CDS.2829 or I3M17.fsa_assembly.RAST.CDS.3408)

1449. Adenosine phosphate alpha D ribosyltransferase
   Adenosine + Phosphate <-> Ribose 1 phosphate + Adenine  (cytosol_0)
   Note: PROTEIN_ASSOCIATION:(I3M17.fsa_assembly.RAST.CDS.3408 or I3M17.fsa_assembly.RAST.CDS.2829)

1450. Xanthosine orthophosphate ribosyltransferase
   Phosphate + Xanthosine <-> Ribose 1 phosphate + XAN  (cytosol_0)
   Note: PROTEIN_ASSOCIATION:(I3M17.fsa_assembly.RAST.CDS.3408 or I3M17.fsa_assembly.RAST.CDS.2829)

1451. Deoxyinosine orthophosphate ribosyltransferase
   Phosphate + Deoxyinosine <-> HYXN + deoxyribose 1 phosphate  (cytosol_0)
   Note: PROTEIN_ASSOCIATION:(I3M17.fsa_assembly.RAST.CDS.2829 or I3M17.fsa_assembly.RAST.CDS.3408)

1452. IMP 1 2 hydrolase decyclizing
   IMP + H2O <-> FAICAR  (cytosol_0)
   Note: PROTEIN_ASSOCIATION:I3M17.fsa_assembly.RAST.CDS.4705

1453. ITP phosphohydrolase
   H2O + ITP -> H plus + Phosphate + IDP  (cytosol_0)
   Note: PROTEIN_ASSOCIATION:I3M17.fsa_assembly.RAST.CDS.2568

1454. Hexanoyl CoA acetyl CoA C acyltransferase
   Acetyl CoA + Hexanoyl CoA <-> CoA + 3 Oxooctanoyl CoA  (cytosol_0)
   Note: PROTEIN_ASSOCIATION:I3M17.fsa_assembly.RAST.CDS.2672

1455. 2 Isopropylmalate hydro lyase
   2 Isopropylmalate <-> H2O + 2 Isopropylmaleate  (cytosol_0)
   Note: PROTEIN_ASSOCIATION:(I3M17.fsa_assembly.RAST.CDS.4739 or (I3M17.fsa_assembly.RAST.CDS.4740 and I3M17.fsa_assembly.RAST.CDS.4739) or I3M17.fsa_assembly.RAST.CDS.4740)

1456. 3 Isopropylmalate hydro lyase
   3 Isopropylmalate <-> H2O + 2 Isopropylmaleate  (cytosol_0)
   Note: PROTEIN_ASSOCIATION:(I3M17.fsa_assembly.RAST.CDS.4739 or (I3M17.fsa_assembly.RAST.CDS.4739 and I3M17.fsa_assembly.RAST.CDS.4740) or I3M17.fsa_assembly.RAST.CDS.4740)

1457. ATP R glycerate 3 phosphotransferase
   ATP + Glycerate -> H plus + ADP + 3 Phosphoglycerate  (cytosol_0)
   Note: PROTEIN_ASSOCIATION:I3M17.fsa_assembly.RAST.CDS.1670

1458. ATP 3 phospho D glycerate 1 phosphotransferase
   ATP + 3 Phosphoglycerate <-> ADP + 1 3 Bisphospho D glycerate  (cytosol_0)
   Note: PROTEIN_ASSOCIATION:I3M17.fsa_assembly.RAST.CDS.626

1459. 2 Phospho D glycerate 2 3 phosphomutase
   2 Phospho D glycerate <-> 3 Phosphoglycerate  (cytosol_0)
   Note: PROTEIN_ASSOCIATION:I3M17.fsa_assembly.RAST.CDS.2257

1460. D glyceraldehyde 3 phosphate NADP plus oxidoreductase
   NADP + H2O + Glyceraldehyde3 phosphate -> 2 H plus + NADPH + 3 Phosphoglycerate  (cytosol_0)
   Note: PROTEIN_ASSOCIATION:I3M17.fsa_assembly.RAST.CDS.1176

1461. 2 deoxy D ribose 5 phosphate acetaldehyde lyase D glyceraldehyde 3 phosphate forming
   deoxyribose 5 phosphate <-> Glyceraldehyde3 phosphate + Acetaldehyde  (cytosol_0)
   Note: PROTEIN_ASSOCIATION:I3M17.fsa_assembly.RAST.CDS.2589

1462. Acetaldehyde NAD plus oxidoreductase
   NAD + H2O + Acetaldehyde -> 2 H plus + NADH + Acetate  (cytosol_0)
   Note: PROTEIN_ASSOCIATION:(I3M17.fsa_assembly.RAST.CDS.3724 or I3M17.fsa_assembly.RAST.CDS.785 or I3M17.fsa_assembly.RAST.CDS.481)

1463. L serine hydro lyase adding indole L tryptophan forming
   L Serine + indol -> H2O + L Tryptophan  (cytosol_0)
   Note: PROTEIN_ASSOCIATION:(I3M17.fsa_assembly.RAST.CDS.1557 and I3M17.fsa_assembly.RAST.CDS.1556)

1464. L tryptophan oxygen 2 3 oxidoreductase decyclizing
   O2 + L Tryptophan -> N Formylkynurenine  (cytosol_0)
   Note: PROTEIN_ASSOCIATION:I3M17.fsa_assembly.RAST.CDS.5104

1465. L serine hydro lyase adding 1 C indol 3 ylglycerol 3 phosphate L tryptophan and glyceraldehyde 3 phosphate forming
   L Serine + Indoleglycerol phosphate -> H2O + Glyceraldehyde3 phosphate + L Tryptophan  (cytosol_0)
   Note: PROTEIN_ASSOCIATION:(I3M17.fsa_assembly.RAST.CDS.1557 and I3M17.fsa_assembly.RAST.CDS.1556)

1466. L Ornithine 2 oxo acid aminotransferase
   2 Oxoglutarate + Ornithine <-> L Glutamate + L Glutamate5 semialdehyde  (cytosol_0)
   Note: PROTEIN_ASSOCIATION:I3M17.fsa_assembly.RAST.CDS.2883

1467. 7 8 dihydropteroate L glutamate ligase ADP forming
   Dihydropteroate + ATP + L Glutamate -> H plus + ADP + Phosphate + Dihydrofolate  (cytosol_0)
   Note: PROTEIN_ASSOCIATION:(I3M17.fsa_assembly.RAST.CDS.316 and I3M17.fsa_assembly.RAST.CDS.316)

1468. Tetrahydrofolate L glutamate gamma ligase ADP forming
   ATP + L Glutamate + Tetrahydrofolate -> H plus + ADP + Phosphate + THF L glutamate  (cytosol_0)
   Note: PROTEIN_ASSOCIATION:I3M17.fsa_assembly.RAST.CDS.316

1469. O Phospho 4 hydroxy L threonine 2 oxoglutarate aminotransferase
   2 Oxoglutarate + 4 Phosphonooxy threonine <-> L Glutamate + 2 Oxo 3 hydroxy 4 phosphobutanoate  (cytosol_0)
   Note: PROTEIN_ASSOCIATION:I3M17.fsa_assembly.RAST.CDS.2600

1470. N Succinyl L 2 6 diaminoheptanedioate 2 oxoglutarate amino transferase
   L Glutamate + N Succinyl L 2 amino 6 oxopimelate -> 2 Oxoglutarate + N Succinyl L 2 6 diaminopimelate  (cytosol_0)
   Note: PROTEIN_ASSOCIATION:Unknown

1471. 3 Phosphoserine 2 oxoglutarate aminotransferase
   2 Oxoglutarate + phosphoserine -> L Glutamate + 3 Phosphonooxypyruvate  (cytosol_0)
   Note: PROTEIN_ASSOCIATION:I3M17.fsa_assembly.RAST.CDS.2600

1472. 2 oxoglutarate ferredoxin oxidoreductase decarboxylating
   CoA + 2 Oxoglutarate + 2 Oxidizedferredoxin -> H plus + CO2 + Succinyl CoA + 2 Reducedferredoxin  (cytosol_0)
   Note: PROTEIN_ASSOCIATION:(I3M17.fsa_assembly.RAST.CDS.4169 or I3M17.fsa_assembly.RAST.CDS.4168 or I3M17.fsa_assembly.RAST.CDS.4168)

1473. Succinyl CoA 2 3 4 5 tetrahydropyridine 2 6 dicarboxylate N succinyltransferase
   H2O + Succinyl CoA + tetrahydrodipicolinate -> CoA + N Succinyl L 2 amino 6 oxopimelate  (cytosol_0)
   Note: PROTEIN_ASSOCIATION:I3M17.fsa_assembly.RAST.CDS.347

1474. L Glutamate 5 semialdehyde NAD plus oxidoreductase
   NAD + H2O + L Glutamate5 semialdehyde -> 2 H plus + NADH + L Glutamate  (cytosol_0)
   Note: PROTEIN_ASSOCIATION:I3M17.fsa_assembly.RAST.CDS.2193

1475. p cumic alcohol NAD plus oxidoreductase
   NAD + H2O + Betaine aldehyde -> 2 H plus + NADH + BET  (cytosol_0)
   Note: PROTEIN_ASSOCIATION:I3M17.fsa_assembly.RAST.CDS.1180

1476. p Cumic alcohol NADP plus oxidoreductase
   NADP + H2O + Betaine aldehyde -> 2 H plus + NADPH + BET  (cytosol_0)
   Note: PROTEIN_ASSOCIATION:I3M17.fsa_assembly.RAST.CDS.1180

1477. 5 Phosphoribosylformylglycinamide L glutamine amido ligase ADP forming
   ATP + H2O + L Glutamine + N Formyl GAR -> H plus + ADP + Phosphate + L Glutamate + 5 Phosphoribosylformylglycinamidine  (cytosol_0)
   Note: PROTEIN_ASSOCIATION:(I3M17.fsa_assembly.RAST.CDS.1744 and I3M17.fsa_assembly.RAST.CDS.1744)

1478. 2 Formamido N1 5 phosphoribosylacetamidine cyclo ligase ADP forming
   ATP + 5 Phosphoribosylformylglycinamidine -> H plus + ADP + Phosphate + AIR  (cytosol_0)
   Note: PROTEIN_ASSOCIATION:I3M17.fsa_assembly.RAST.CDS.3529

1479. 5 amino 1 5 phospho D ribosylimidazole carbon dioxide ligase ADP forming
   ATP + H2CO3 + AIR -> H plus + ADP + Phosphate + 5 phosphoribosyl 5 carboxyaminoimidazole  (cytosol_0)
   Note: PROTEIN_ASSOCIATION:I3M17.fsa_assembly.RAST.CDS.2633

1480. 5 carboxyamino 1 5 phospho D ribosylimidazole carboxymutase
   5 phosphoribosyl 5 carboxyaminoimidazole <-> 5 Phosphoribosyl 4 carboxy 5 aminoimidazole  (cytosol_0)
   Note: PROTEIN_ASSOCIATION:I3M17.fsa_assembly.RAST.CDS.2632

1481. murein D D carboxypeptidase murein5px4p periplasm
   H2O + two disacharide linked murein units pentapeptide crosslinked tetrapeptide A2pm D ala middle of chain <-> two disacharide linked murein units tetrapeptide corsslinked tetrapeptide A2pm D ala middle of chain + D Alanine  (cytosol_0)
   Note: PROTEIN_ASSOCIATION:(I3M17.fsa_assembly.RAST.CDS.2746 or I3M17.fsa_assembly.RAST.CDS.3058 or I3M17.fsa_assembly.RAST.CDS.293 or I3M17.fsa_assembly.RAST.CDS.2069 or I3M17.fsa_assembly.RAST.CDS.4927)

1482. murein D D endopeptidase murein4px4p periplasm
   H2O + two disacharide linked murein units tetrapeptide corsslinked tetrapeptide A2pm D ala middle of chain <-> two linked disacharide tetrapeptide murein units uncrosslinked middle of chain  (cytosol_0)
   Note: PROTEIN_ASSOCIATION:(I3M17.fsa_assembly.RAST.CDS.4927 or I3M17.fsa_assembly.RAST.CDS.2069 or I3M17.fsa_assembly.RAST.CDS.3058 or I3M17.fsa_assembly.RAST.CDS.2746 or I3M17.fsa_assembly.RAST.CDS.293)

1483. L serine ammonia lyase
   L Serine -> NH3 + Pyruvate  (cytosol_0)
   Note: PROTEIN_ASSOCIATION:(I3M17.fsa_assembly.RAST.CDS.2734 and I3M17.fsa_assembly.RAST.CDS.2734)

1484. isotetradecanoyl CDPdiacylglycerol serine O phosphatidyltransferase
   L Serine + CDP 1 2 diisotetradecanoylglycerol -> 2 H plus + CMP + Diisotetradecanoylphosphatidylserine  (cytosol_0)
   Note: PROTEIN_ASSOCIATION:I3M17.fsa_assembly.RAST.CDS.780

1485. Phosphatidylserine syntase n C14 0
   L Serine + CDP 1 2 ditetradecanoylglycerol -> 2 H plus + CMP + phosphatidylserine ditetradecanoyl  (cytosol_0)
   Note: PROTEIN_ASSOCIATION:I3M17.fsa_assembly.RAST.CDS.780

1486. Phosphatidylserine syntase n C16 1
   L Serine + CDP 1 2 dihexadec 9 enoylglycerol -> 2 H plus + CMP + phosphatidylserine dihexadec 9 enoyl  (cytosol_0)
   Note: PROTEIN_ASSOCIATION:I3M17.fsa_assembly.RAST.CDS.780

1487. anteisopentadecanoyl CDPdiacylglycerol serine O phosphatidyltransferase
   L Serine + CDP 1 2 dianteisopentadecanoylglycerol -> 2 H plus + CMP + Dianteisopentadecanoylphosphatidylserine  (cytosol_0)
   Note: PROTEIN_ASSOCIATION:I3M17.fsa_assembly.RAST.CDS.780

1488. anteisoheptadecanoyl CDPdiacylglycerol serine O phosphatidyltransferase
   L Serine + CDP 1 2 dianteisoheptadecanoylglycerol -> 2 H plus + CMP + Dianteisoheptadecanoylphosphatidylserine  (cytosol_0)
   Note: PROTEIN_ASSOCIATION:I3M17.fsa_assembly.RAST.CDS.780

1489. Phosphatidylserine syntase n C18 0
   L Serine + CDP 1 2 dioctadecanoylglycerol -> 2 H plus + CMP + phosphatidylserine dioctadecanoyl  (cytosol_0)
   Note: PROTEIN_ASSOCIATION:I3M17.fsa_assembly.RAST.CDS.780

1490. Phosphatidylserine syntase n C12 0
   L Serine + CDP 1 2 didodecanoylglycerol -> 2 H plus + CMP + phosphatidylserine didodecanoyl  (cytosol_0)
   Note: PROTEIN_ASSOCIATION:I3M17.fsa_assembly.RAST.CDS.780

1491. isopentadecanoyl CDPdiacylglycerol serine O phosphatidyltransferase
   L Serine + CDP 1 2 diisopentadecanoylglycerol -> 2 H plus + CMP + Diisopentadecanoylphosphatidylserine  (cytosol_0)
   Note: PROTEIN_ASSOCIATION:I3M17.fsa_assembly.RAST.CDS.780

1492. isoheptadecanoyl CDPdiacylglycerol serine O phosphatidyltransferase
   L Serine + CDP 1 2 diisoheptadecanoylglycerol -> 2 H plus + CMP + Diisoheptadecanoylphosphatidylserine  (cytosol_0)
   Note: PROTEIN_ASSOCIATION:I3M17.fsa_assembly.RAST.CDS.780

1493. Phosphatidylserine syntase n C18 1
   L Serine + CDP 1 2 dioctadec 11 enoylglycerol -> 2 H plus + CMP + phosphatidylserine dioctadec 11 enoyl  (cytosol_0)
   Note: PROTEIN_ASSOCIATION:I3M17.fsa_assembly.RAST.CDS.780

1494. Phosphatidylserine syntase n C14 1
   L Serine + CDP 1 2 ditetradec 7 enoylglycerol -> 2 H plus + CMP + phosphatidylserine ditetradec 7 enoyl  (cytosol_0)
   Note: PROTEIN_ASSOCIATION:I3M17.fsa_assembly.RAST.CDS.780

1495. Phosphatidylserine syntase n C16 0
   L Serine + CDP 1 2 dihexadecanoylglycerol -> 2 H plus + CMP + phosphatidylserine dihexadecanoyl  (cytosol_0)
   Note: PROTEIN_ASSOCIATION:I3M17.fsa_assembly.RAST.CDS.780

1496. Farnesyl diphosphate Isopentenyl diphosphate farnesyl cistransferase
   Isopentenyldiphosphate + Farnesyldiphosphate -> PPi + H plus + trans trans cis Geranylgeranyl diphosphate  (cytosol_0)
   Note: PROTEIN_ASSOCIATION:I3M17.fsa_assembly.RAST.CDS.2721

1497. 2E 6E farnesyl diphosphate isopentenyl diphosphate cistransferase adding 8 isopentenyl units
   7 Isopentenyldiphosphate + trans trans cis Geranylgeranyl diphosphate -> 7 PPi + 7 H plus + Bactoprenyl diphosphate  (cytosol_0)
   Note: PROTEIN_ASSOCIATION:Unknown

1498. Geranyl diphosphate isopentenyl diphosphate geranyltrans transferase
   Isopentenyldiphosphate + Geranyldiphosphate -> PPi + H plus + Farnesyldiphosphate  (cytosol_0)
   Note: PROTEIN_ASSOCIATION:Unknown

1499. 2E 6E farnesyl diphosphate isopentenyl diphosphate farnesyltranstransferase adding 4 isopentenyl units
   4 Isopentenyldiphosphate + Farnesyldiphosphate -> 4 PPi + 4 H plus + all trans Heptaprenyl diphosphate  (cytosol_0)
   Note: PROTEIN_ASSOCIATION:Unknown

1500. R05611
   Isopentenyldiphosphate + all trans Heptaprenyl diphosphate -> PPi + H plus + Farnesylfarnesylgeraniol  (cytosol_0)
   Note: PROTEIN_ASSOCIATION:Unknown

1501. 1 4 dihydroxy 2 naphthoate octaprenyltransferase
   1 4 Dihydroxy 2 naphthoate + Farnesylfarnesylgeraniol -> PPi + CO2 + 2 Demethylmenaquinol 8  (cytosol_0)
   Note: PROTEIN_ASSOCIATION:I3M17.fsa_assembly.RAST.CDS.1412

1502. all trans octaprenyl diphosphate 4 hydroxybenzoate 3 octaprenyltransferase
   Farnesylfarnesylgeraniol + 4 Hydroxybenzoate -> PPi + H plus + 3 Octaprenyl 4 hydroxybenzoate  (cytosol_0)
   Note: PROTEIN_ASSOCIATION:Unknown

1503. RXN 13329c
   NH3 + Glyoxalate -> H2O + Iminoglycine  (cytosol_0)
   Note: PROTEIN_ASSOCIATION:Unknown

1504. 1R 6R 6 hydroxy 2 succinylcyclohexa 2 4 diene 1 carboxylate hydrolyase 2 succinylbenzoate forming
   SHCHC -> H2O + Succinylbenzoate  (cytosol_0)
   Note: PROTEIN_ASSOCIATION:I3M17.fsa_assembly.RAST.CDS.1128

1505. O Succinylbenzoate CoA ligase AMP forming
   CoA + ATP + Succinylbenzoate -> PPi + H plus + AMP + Succinylbenzoyl CoA  (cytosol_0)
   Note: PROTEIN_ASSOCIATION:I3M17.fsa_assembly.RAST.CDS.5111

1506. O Succinylbenzoyl CoA 1 4 dihydroxy 2 naphthoate lyase
   Succinylbenzoyl CoA -> CoA + 1 4 Dihydroxy 2 naphthoate  (cytosol_0)
   Note: PROTEIN_ASSOCIATION:I3M17.fsa_assembly.RAST.CDS.5112

1507. Xanthosine 5 phosphate L glutamine amido ligase AMP forming
   ATP + H2O + XMP + L Glutamine -> PPi + 3 H plus + AMP + L Glutamate + GMP  (cytosol_0)
   Note: PROTEIN_ASSOCIATION:(I3M17.fsa_assembly.RAST.CDS.2145 or I3M17.fsa_assembly.RAST.CDS.2145)

1508. 5 phosphoribosylamine diphosphate phospho alpha D ribosyltransferase glutamate amidating
   PRPP + H2O + L Glutamine -> PPi + H plus + L Glutamate + 5 Phosphoribosylamine  (cytosol_0)
   Note: PROTEIN_ASSOCIATION:I3M17.fsa_assembly.RAST.CDS.4884

1509. UTP L glutamine amido ligase ADP forming
   ATP + H2O + L Glutamine + UTP -> 2 H plus + ADP + Phosphate + CTP + L Glutamate  (cytosol_0)
   Note: PROTEIN_ASSOCIATION:I3M17.fsa_assembly.RAST.CDS.465

1510. isohexadecanoyl phosphatidate cytidylyltransferase
   CTP + 1 2 diisohexadecanoyl sn glycerol 3 phosphate -> PPi + H plus + CDP 1 2 diisohexadecanoylglycerol  (cytosol_0)
   Note: PROTEIN_ASSOCIATION:I3M17.fsa_assembly.RAST.CDS.4775